One subsystem of 392021.5 (emmamglass/PATHGENN), a genome-scale metabolic model of Rickettsia rickettsii str. 'Sheila Smith': 5 reactions and 3 genes.
The model file names no subsystems; reactions are grouped by the subsystem or pathway that their identifiers have in BiGG, VMH, KEGG or MetaCyc, so a group may be only a fragment of its pathway.
The model names genes by KEGG entries, such as sen:SACE_5354. These are probably homologs, not this organism's own genes.

reaction | equation | compartment | EC | gene rule | PMID
ANS | Chorismate + L-Glutamine => Anthranilate + Pyruvate + L-Glutamate + H+ | cytosol | 4.1.3.27 | sen:SACE_5354 | -
Chorismate Pyruvate-Lyase (Amino-Accepting; Anthranilate-Forming) | NH3 + Chorismate => H2O + Pyruvate + H+ + Anthranilate | cytosol | 4.1.3.27 | sen:SACE_5354 | -
L-arogenate:2-oxoglutarate aminotransferase | Pretyrosine + Oxaloacetate <=> Prephenate + L-Aspartate | cytosol | 2.6.1.57, 2.6.1.78 | mdv:C5Q96_00430 | -
Prephenate Dehydratase | H+ + Prephenate => H2O + CO2 + Phenylpyruvate | cytosol | 4.2.1.51, 4.2.1.91 | abq:ABAZ39_06145 | -
L-Arogenate hydro-lyase (decarboxylating) | H+ + Pretyrosine => H2O + CO2 + L-Phenylalanine | cytosol | 4.2.1.51, 4.2.1.91 | abq:ABAZ39_06145 | -

Genes: sen:SACE_5354, mdv:C5Q96_00430, abq:ABAZ39_06145

Subsystem: Phenylalanine, tyrosine and tryptophan biosynthesis